Pentose phosphate pathway in Lactobacillus animalis KCTC 3501 DSM 20602
Subsystem of EMBL GEMs Lactobacillus animalis KCTC 3501 DSM 20602, a genome-scale metabolic model of Lactobacillus animalis KCTC 3501 DSM 20602. It holds 8 reactions and 8 genes.
The model file names no subsystems; reactions are grouped by the subsystem or pathway that their identifiers have in BiGG, VMH, KEGG or MetaCyc, so a group may be only a fragment of its pathway.

- 2-Dehydro-3-deoxy-D-gluconate 6-phosphate → Glyceraldehyde 3-phosphate + Pyruvate in the cytosol. 2-dehydro-3-deoxy-phosphogluconate aldolase (EC 4.1.2.55), encoded by WP_056938453.1.
- Glyceraldehyde 3-phosphate + Sedoheptulose 7-phosphate ⇌ D-Erythrose 4-phosphate + D-Fructose 6-phosphate in the cytosol. Transaldolase (EC 2.2.1.2), encoded by GSR62_RS08000 [WP_010688232_1].
- D-Glucose 6-phosphate + NADP+ ⇌ 6-phospho-D-glucono-1,5-lactone + H+ + NADPH in the cytosol. Glucose 6-phosphate dehydrogenase (EC 1.1.1.49), encoded by WP_029507295.1.
- 6-phospho-D-glucono-1,5-lactone + H2O → 6-Phospho-D-gluconate + H+ in the cytosol. 6-phosphogluconolactonase (EC 3.1.1.31), encoded by WP_010689254.1.
- 6-Phospho-D-gluconate + NADP+ → CO2 + NADPH + D-Ribulose 5-phosphate in the cytosol. Phosphogluconate dehydrogenase (EC 1.1.1.44), encoded by WP_010688800.1.
- D-Ribulose 5-phosphate ⇌ D-Xylulose 5-phosphate in the cytosol. Ribulose 5-phosphate 3-epimerase (EC 5.1.3.1), encoded by WP_010688882.1.
- Alpha-D-Ribose 5-phosphate ⇌ D-Ribulose 5-phosphate in the cytosol. Ribose-5-phosphate isomerase (EC 5.3.1.6), encoded by rpiA [WP_010688533_1].
- D-Glucose 6-phosphate ⇌ Beta D glucose 6 phosphate in the cytosol. Glucose 6 phosphate isomerase (EC 5.3.1.9), encoded by GSR62_RS02535 [WP_010688057_1].

Genes: WP_056938453.1, WP_029507295.1, GSR62_RS02535, WP_010688800.1, WP_010689254.1, WP_010688882.1, rpiA, GSR62_RS08000